Pathway: Styrene degradation - Vibrio cholerae O1 El Tor MS6
KEGG pathway vcs00643
Organism: Vibrio cholerae O1 El Tor MS6 (Prokaryotes > Bacteria > other Gammaproteobacteria > Vibrio)
Derived from the reference map by orthology, which does not show that the pathway is active here.
Class: Metabolism > Xenobiotics biodegradation and metabolism

Reactions
* Homogentisate => 4-Maleylacetoacetate. Homogentisate + Oxygen <=> 4-Maleylacetoacetate (R02519, EC 1.13.11.5). Catalysed by homogentisate 1,2-dioxygenase: MS6_1123.
* 4-Maleylacetoacetate <=> 4-Fumarylacetoacetate (R03181, EC 5.2.1.2). Catalysed by maleylacetoacetate isomerase: MS6_1125.
* 4-Fumarylacetoacetate => Fumarate + Acetoacetate. Acetoacetate + Fumarate <=> 4-Fumarylacetoacetate + H2O (R01364, EC 3.7.1.2). Catalysed by fumarylacetoacetate (FAA) hydrolase: MS6_1124.
